ecModel (SysBioChalmers/EnzymeConstrained_humanModels): Keratan sulfate biosynthesis (part 2 of 2)
Organism: Homo sapiens
264 reactions and 18 genes.

- 0.00029869 prot_Q67FW5 [extracellular] + pmet_HMR_7344 [Golgi apparatus] => H+ [Golgi apparatus] + keratan sulfate I biosynthesis, precursor 10 [Golgi apparatus] + UDP [Golgi apparatus]. (No4), encoded by QTGAL.
- 0.0015694 prot_Q9C0J1 [extracellular] + pmet_HMR_7344 [Golgi apparatus] => H+ [Golgi apparatus] + keratan sulfate I biosynthesis, precursor 10 [Golgi apparatus] + UDP [Golgi apparatus]. (No5), encoded by B3GNT4.
- 0.0015694 prot_Q9Y2A9 [extracellular] + pmet_HMR_7344 [Golgi apparatus] => H+ [Golgi apparatus] + keratan sulfate I biosynthesis, precursor 10 [Golgi apparatus] + UDP [Golgi apparatus]. (No6), encoded by B3GNT3.
- 5.4616e-08 prot_O60909 [extracellular] + pmet_HMR_7343 [Golgi apparatus] => H+ [Golgi apparatus] + keratan sulfate I biosynthesis, precursor 9 [Golgi apparatus] + UDP [Golgi apparatus]. (No2), encoded by B4GALT2.
- 5.4616e-08 prot_O43286 [extracellular] + pmet_HMR_7343 [Golgi apparatus] => H+ [Golgi apparatus] + keratan sulfate I biosynthesis, precursor 9 [Golgi apparatus] + UDP [Golgi apparatus]. (No3), encoded by B4GALT5.
- 5.4616e-08 prot_O60512 [extracellular] + pmet_HMR_7343 [Golgi apparatus] => H+ [Golgi apparatus] + keratan sulfate I biosynthesis, precursor 9 [Golgi apparatus] + UDP [Golgi apparatus]. (No4), encoded by B4GALT3.
- 0.0015694 prot_Q9NY97 [extracellular] + pmet_HMR_7341 [Golgi apparatus] => H+ [Golgi apparatus] + keratan sulfate I biosynthesis, precursor 7 [Golgi apparatus] + UDP [Golgi apparatus]. (No2), encoded by B3GNT2.
- 0.00029869 prot_O43505 [extracellular] + pmet_HMR_7341 [Golgi apparatus] => H+ [Golgi apparatus] + keratan sulfate I biosynthesis, precursor 7 [Golgi apparatus] + UDP [Golgi apparatus]. (No3), encoded by B4GAT1.
- 0.00029869 prot_Q67FW5 [extracellular] + pmet_HMR_7341 [Golgi apparatus] => H+ [Golgi apparatus] + keratan sulfate I biosynthesis, precursor 7 [Golgi apparatus] + UDP [Golgi apparatus]. (No4), encoded by QTGAL.
- 0.0015694 prot_Q9C0J1 [extracellular] + pmet_HMR_7341 [Golgi apparatus] => H+ [Golgi apparatus] + keratan sulfate I biosynthesis, precursor 7 [Golgi apparatus] + UDP [Golgi apparatus]. (No5), encoded by B3GNT4.
- 0.0015694 prot_Q9Y2A9 [extracellular] + pmet_HMR_7341 [Golgi apparatus] => H+ [Golgi apparatus] + keratan sulfate I biosynthesis, precursor 7 [Golgi apparatus] + UDP [Golgi apparatus]. (No6), encoded by B3GNT3.
- 5.4616e-08 prot_O60909 [extracellular] + pmet_HMR_7340 [Golgi apparatus] => H+ [Golgi apparatus] + keratan sulfate I biosynthesis, precursor 6 [Golgi apparatus] + UDP [Golgi apparatus]. (No2), encoded by B4GALT2.
- 5.4616e-08 prot_O43286 [extracellular] + pmet_HMR_7340 [Golgi apparatus] => H+ [Golgi apparatus] + keratan sulfate I biosynthesis, precursor 6 [Golgi apparatus] + UDP [Golgi apparatus]. (No3), encoded by B4GALT5.
- 5.4616e-08 prot_O60512 [extracellular] + pmet_HMR_7340 [Golgi apparatus] => H+ [Golgi apparatus] + keratan sulfate I biosynthesis, precursor 6 [Golgi apparatus] + UDP [Golgi apparatus]. (No4), encoded by B4GALT3.
- 0.0015694 prot_Q9NY97 [extracellular] + pmet_HMR_7338 [Golgi apparatus] => H+ [Golgi apparatus] + keratan sulfate I biosynthesis, precursor 4 [Golgi apparatus] + UDP [Golgi apparatus]. (No2), encoded by B3GNT2.
- 0.00029869 prot_O43505 [extracellular] + pmet_HMR_7338 [Golgi apparatus] => H+ [Golgi apparatus] + keratan sulfate I biosynthesis, precursor 4 [Golgi apparatus] + UDP [Golgi apparatus]. (No3), encoded by B4GAT1.
- 0.00029869 prot_Q67FW5 [extracellular] + pmet_HMR_7338 [Golgi apparatus] => H+ [Golgi apparatus] + keratan sulfate I biosynthesis, precursor 4 [Golgi apparatus] + UDP [Golgi apparatus]. (No4), encoded by QTGAL.
- 0.0015694 prot_Q9C0J1 [extracellular] + pmet_HMR_7338 [Golgi apparatus] => H+ [Golgi apparatus] + keratan sulfate I biosynthesis, precursor 4 [Golgi apparatus] + UDP [Golgi apparatus]. (No5), encoded by B3GNT4.
- 0.0015694 prot_Q9Y2A9 [extracellular] + pmet_HMR_7338 [Golgi apparatus] => H+ [Golgi apparatus] + keratan sulfate I biosynthesis, precursor 4 [Golgi apparatus] + UDP [Golgi apparatus]. (No6), encoded by B3GNT3.
- 5.4616e-08 prot_O60909 [extracellular] + pmet_HMR_7337 [Golgi apparatus] => H+ [Golgi apparatus] + keratan sulfate I biosynthesis, precursor 3 [Golgi apparatus] + UDP [Golgi apparatus]. (No2), encoded by B4GALT2.
- 5.4616e-08 prot_O43286 [extracellular] + pmet_HMR_7337 [Golgi apparatus] => H+ [Golgi apparatus] + keratan sulfate I biosynthesis, precursor 3 [Golgi apparatus] + UDP [Golgi apparatus]. (No3), encoded by B4GALT5.
- 5.4616e-08 prot_O60512 [extracellular] + pmet_HMR_7337 [Golgi apparatus] => H+ [Golgi apparatus] + keratan sulfate I biosynthesis, precursor 3 [Golgi apparatus] + UDP [Golgi apparatus]. (No4), encoded by B4GALT3.
- 0.0015694 prot_Q9NY97 [extracellular] + pmet_HMR_7336 [Golgi apparatus] => H+ [Golgi apparatus] + keratan sulfate I biosynthesis, precursor 2 [Golgi apparatus] + UDP [Golgi apparatus]. (No2), encoded by B3GNT2.
- 0.00029869 prot_O43505 [extracellular] + pmet_HMR_7336 [Golgi apparatus] => H+ [Golgi apparatus] + keratan sulfate I biosynthesis, precursor 2 [Golgi apparatus] + UDP [Golgi apparatus]. (No3), encoded by B4GAT1.
- 0.00029869 prot_Q67FW5 [extracellular] + pmet_HMR_7336 [Golgi apparatus] => H+ [Golgi apparatus] + keratan sulfate I biosynthesis, precursor 2 [Golgi apparatus] + UDP [Golgi apparatus]. (No4), encoded by QTGAL.
- 0.0015694 prot_Q9C0J1 [extracellular] + pmet_HMR_7336 [Golgi apparatus] => H+ [Golgi apparatus] + keratan sulfate I biosynthesis, precursor 2 [Golgi apparatus] + UDP [Golgi apparatus]. (No5), encoded by B3GNT4.
- 0.0015694 prot_Q9Y2A9 [extracellular] + pmet_HMR_7336 [Golgi apparatus] => H+ [Golgi apparatus] + keratan sulfate I biosynthesis, precursor 2 [Golgi apparatus] + UDP [Golgi apparatus]. (No6), encoded by B3GNT3.
- pmet_HMR_7335 [Golgi apparatus] + 8.6806e-06 prot_Q11203 [extracellular] => CMP [Golgi apparatus] + H+ [Golgi apparatus] + keratan sulfate I biosynthesis, precursor 1 [Golgi apparatus]. (No2), encoded by ST3GAL3.
- CMP-N-acetylneuraminate + core 2 => pmet_HMR_7442 in the Golgi apparatus. (arm), encoded by ST3GAL1 or ST3GAL4 or ST3GAL2.
- 8.6806e-06 prot_Q11201 [extracellular] + pmet_HMR_7442 [Golgi apparatus] => CMP [Golgi apparatus] + H+ [Golgi apparatus] + keratan sulfate II biosynthesis, precursor 1 [Golgi apparatus]. (No1), encoded by ST3GAL1.
- keratan sulfate II biosynthesis, precursor 1 + UDP-galactose => pmet_HMR_7443 in the Golgi apparatus. (arm), encoded by B4GALT1 or B4GALT2 or B4GALT5 or B4GALT3.
- 5.4616e-08 prot_P15291 [extracellular] + pmet_HMR_7443 [Golgi apparatus] => H+ [Golgi apparatus] + keratan sulfate II biosynthesis, precursor 2 [Golgi apparatus] + UDP [Golgi apparatus]. (No1), encoded by B4GALT1.
- keratan sulfate II biosynthesis, precursor 2 + UDP-N-acetylglucosamine => pmet_HMR_7444 in the Golgi apparatus. (arm), encoded by B3GNT7 or B3GNT2 or B4GAT1 or QTGAL or B3GNT4 or B3GNT3.
- 0.00029869 prot_Q8NFL0 [extracellular] + pmet_HMR_7444 [Golgi apparatus] => H+ [Golgi apparatus] + keratan sulfate II biosynthesis, precursor 3 [Golgi apparatus] + UDP [Golgi apparatus]. (No1), encoded by B3GNT7.
- keratan sulfate II biosynthesis, precursor 3 + UDP-galactose => pmet_HMR_7445 in the Golgi apparatus. (arm), encoded by B4GALT1 or B4GALT2 or B4GALT5 or B4GALT3.
- 5.4616e-08 prot_P15291 [extracellular] + pmet_HMR_7445 [Golgi apparatus] => H+ [Golgi apparatus] + keratan sulfate II biosynthesis, precursor 4 [Golgi apparatus] + UDP [Golgi apparatus]. (No1), encoded by B4GALT1.
- keratan sulfate II biosynthesis, precursor 4 + UDP-N-acetylglucosamine => pmet_HMR_7446 in the Golgi apparatus. (arm), encoded by B3GNT7 or B3GNT2 or B4GAT1 or QTGAL or B3GNT4 or B3GNT3.
- 0.00029869 prot_Q8NFL0 [extracellular] + pmet_HMR_7446 [Golgi apparatus] => H+ [Golgi apparatus] + keratan sulfate II biosynthesis, precursor 5 [Golgi apparatus] + UDP [Golgi apparatus]. (No1), encoded by B3GNT7.
- keratan sulfate II biosynthesis, precursor 5 [Golgi apparatus] + PAPS [Golgi apparatus] + 0.00053419 prot_Q9Y4C5 [extracellular] => H+ [Golgi apparatus] + keratan sulfate II biosynthesis, precursor 6 [Golgi apparatus] + PAP [Golgi apparatus]. (No1), encoded by CHST2.
- keratan sulfate II biosynthesis, precursor 6 + UDP-galactose => pmet_HMR_7448 in the Golgi apparatus. (arm), encoded by B4GALT1 or B4GALT2 or B4GALT5 or B4GALT3.
- 5.4616e-08 prot_P15291 [extracellular] + pmet_HMR_7448 [Golgi apparatus] => H+ [Golgi apparatus] + keratan sulfate II biosynthesis, precursor 7 [Golgi apparatus] + UDP [Golgi apparatus]. (No1), encoded by B4GALT1.
- keratan sulfate II biosynthesis, precursor 7 + UDP-N-acetylglucosamine => pmet_HMR_7449 in the Golgi apparatus. (arm), encoded by B3GNT7 or B3GNT2 or B4GAT1 or QTGAL or B3GNT4 or B3GNT3.
- 0.00029869 prot_Q8NFL0 [extracellular] + pmet_HMR_7449 [Golgi apparatus] => H+ [Golgi apparatus] + keratan sulfate II biosynthesis, precursor 8 [Golgi apparatus] + UDP [Golgi apparatus]. (No1), encoded by B3GNT7.
- keratan sulfate II biosynthesis, precursor 8 [Golgi apparatus] + PAPS [Golgi apparatus] + 0.00053419 prot_Q9Y4C5 [extracellular] => H+ [Golgi apparatus] + keratan sulfate II biosynthesis, precursor 9 [Golgi apparatus] + PAP [Golgi apparatus]. (No1), encoded by CHST2.
- keratan sulfate II biosynthesis, precursor 9 + UDP-galactose => pmet_HMR_7451 in the Golgi apparatus. (arm), encoded by B4GALT1 or B4GALT2 or B4GALT5 or B4GALT3.
- 5.4616e-08 prot_P15291 [extracellular] + pmet_HMR_7451 [Golgi apparatus] => H+ [Golgi apparatus] + keratan sulfate II biosynthesis, precursor 10 [Golgi apparatus] + UDP [Golgi apparatus]. (No1), encoded by B4GALT1.
- keratan sulfate II biosynthesis, precursor 10 + PAPS => pmet_HMR_7452 in the Golgi apparatus. (arm), encoded by CHST3 or CHST7 or CHST1.
- 1.0769 prot_Q7LGC8 [extracellular] + pmet_HMR_7452 [Golgi apparatus] => H+ [Golgi apparatus] + keratan sulfate II (core 2-linked) [Golgi apparatus] + PAP [Golgi apparatus]. (No1), encoded by CHST3.
- 1.0769 prot_Q9NS84 [extracellular] + pmet_HMR_7452 [Golgi apparatus] => H+ [Golgi apparatus] + keratan sulfate II (core 2-linked) [Golgi apparatus] + PAP [Golgi apparatus]. (No2), encoded by CHST7.
- 5.3419 prot_O43916 [extracellular] + pmet_HMR_7452 [Golgi apparatus] => H+ [Golgi apparatus] + keratan sulfate II (core 2-linked) [Golgi apparatus] + PAP [Golgi apparatus]. (No3), encoded by CHST1.
- 5.4616e-08 prot_O60909 [extracellular] + pmet_HMR_7451 [Golgi apparatus] => H+ [Golgi apparatus] + keratan sulfate II biosynthesis, precursor 10 [Golgi apparatus] + UDP [Golgi apparatus]. (No2), encoded by B4GALT2.
- 5.4616e-08 prot_O43286 [extracellular] + pmet_HMR_7451 [Golgi apparatus] => H+ [Golgi apparatus] + keratan sulfate II biosynthesis, precursor 10 [Golgi apparatus] + UDP [Golgi apparatus]. (No3), encoded by B4GALT5.
- 5.4616e-08 prot_O60512 [extracellular] + pmet_HMR_7451 [Golgi apparatus] => H+ [Golgi apparatus] + keratan sulfate II biosynthesis, precursor 10 [Golgi apparatus] + UDP [Golgi apparatus]. (No4), encoded by B4GALT3.
- 0.0015694 prot_Q9NY97 [extracellular] + pmet_HMR_7449 [Golgi apparatus] => H+ [Golgi apparatus] + keratan sulfate II biosynthesis, precursor 8 [Golgi apparatus] + UDP [Golgi apparatus]. (No2), encoded by B3GNT2.
- 0.00029869 prot_O43505 [extracellular] + pmet_HMR_7449 [Golgi apparatus] => H+ [Golgi apparatus] + keratan sulfate II biosynthesis, precursor 8 [Golgi apparatus] + UDP [Golgi apparatus]. (No3), encoded by B4GAT1.
- 0.00029869 prot_Q67FW5 [extracellular] + pmet_HMR_7449 [Golgi apparatus] => H+ [Golgi apparatus] + keratan sulfate II biosynthesis, precursor 8 [Golgi apparatus] + UDP [Golgi apparatus]. (No4), encoded by QTGAL.
- 0.0015694 prot_Q9C0J1 [extracellular] + pmet_HMR_7449 [Golgi apparatus] => H+ [Golgi apparatus] + keratan sulfate II biosynthesis, precursor 8 [Golgi apparatus] + UDP [Golgi apparatus]. (No5), encoded by B3GNT4.
- 0.0015694 prot_Q9Y2A9 [extracellular] + pmet_HMR_7449 [Golgi apparatus] => H+ [Golgi apparatus] + keratan sulfate II biosynthesis, precursor 8 [Golgi apparatus] + UDP [Golgi apparatus]. (No6), encoded by B3GNT3.
- 5.4616e-08 prot_O60909 [extracellular] + pmet_HMR_7448 [Golgi apparatus] => H+ [Golgi apparatus] + keratan sulfate II biosynthesis, precursor 7 [Golgi apparatus] + UDP [Golgi apparatus]. (No2), encoded by B4GALT2.
- 5.4616e-08 prot_O43286 [extracellular] + pmet_HMR_7448 [Golgi apparatus] => H+ [Golgi apparatus] + keratan sulfate II biosynthesis, precursor 7 [Golgi apparatus] + UDP [Golgi apparatus]. (No3), encoded by B4GALT5.
- 5.4616e-08 prot_O60512 [extracellular] + pmet_HMR_7448 [Golgi apparatus] => H+ [Golgi apparatus] + keratan sulfate II biosynthesis, precursor 7 [Golgi apparatus] + UDP [Golgi apparatus]. (No4), encoded by B4GALT3.
- 0.0015694 prot_Q9NY97 [extracellular] + pmet_HMR_7446 [Golgi apparatus] => H+ [Golgi apparatus] + keratan sulfate II biosynthesis, precursor 5 [Golgi apparatus] + UDP [Golgi apparatus]. (No2), encoded by B3GNT2.
- 0.00029869 prot_O43505 [extracellular] + pmet_HMR_7446 [Golgi apparatus] => H+ [Golgi apparatus] + keratan sulfate II biosynthesis, precursor 5 [Golgi apparatus] + UDP [Golgi apparatus]. (No3), encoded by B4GAT1.
- 0.00029869 prot_Q67FW5 [extracellular] + pmet_HMR_7446 [Golgi apparatus] => H+ [Golgi apparatus] + keratan sulfate II biosynthesis, precursor 5 [Golgi apparatus] + UDP [Golgi apparatus]. (No4), encoded by QTGAL.
- 0.0015694 prot_Q9C0J1 [extracellular] + pmet_HMR_7446 [Golgi apparatus] => H+ [Golgi apparatus] + keratan sulfate II biosynthesis, precursor 5 [Golgi apparatus] + UDP [Golgi apparatus]. (No5), encoded by B3GNT4.
- 0.0015694 prot_Q9Y2A9 [extracellular] + pmet_HMR_7446 [Golgi apparatus] => H+ [Golgi apparatus] + keratan sulfate II biosynthesis, precursor 5 [Golgi apparatus] + UDP [Golgi apparatus]. (No6), encoded by B3GNT3.
- 5.4616e-08 prot_O60909 [extracellular] + pmet_HMR_7445 [Golgi apparatus] => H+ [Golgi apparatus] + keratan sulfate II biosynthesis, precursor 4 [Golgi apparatus] + UDP [Golgi apparatus]. (No2), encoded by B4GALT2.
- 5.4616e-08 prot_O43286 [extracellular] + pmet_HMR_7445 [Golgi apparatus] => H+ [Golgi apparatus] + keratan sulfate II biosynthesis, precursor 4 [Golgi apparatus] + UDP [Golgi apparatus]. (No3), encoded by B4GALT5.
- 5.4616e-08 prot_O60512 [extracellular] + pmet_HMR_7445 [Golgi apparatus] => H+ [Golgi apparatus] + keratan sulfate II biosynthesis, precursor 4 [Golgi apparatus] + UDP [Golgi apparatus]. (No4), encoded by B4GALT3.
- 0.0015694 prot_Q9NY97 [extracellular] + pmet_HMR_7444 [Golgi apparatus] => H+ [Golgi apparatus] + keratan sulfate II biosynthesis, precursor 3 [Golgi apparatus] + UDP [Golgi apparatus]. (No2), encoded by B3GNT2.
- 0.00029869 prot_O43505 [extracellular] + pmet_HMR_7444 [Golgi apparatus] => H+ [Golgi apparatus] + keratan sulfate II biosynthesis, precursor 3 [Golgi apparatus] + UDP [Golgi apparatus]. (No3), encoded by B4GAT1.
- 0.00029869 prot_Q67FW5 [extracellular] + pmet_HMR_7444 [Golgi apparatus] => H+ [Golgi apparatus] + keratan sulfate II biosynthesis, precursor 3 [Golgi apparatus] + UDP [Golgi apparatus]. (No4), encoded by QTGAL.
- 0.0015694 prot_Q9C0J1 [extracellular] + pmet_HMR_7444 [Golgi apparatus] => H+ [Golgi apparatus] + keratan sulfate II biosynthesis, precursor 3 [Golgi apparatus] + UDP [Golgi apparatus]. (No5), encoded by B3GNT4.
- 0.0015694 prot_Q9Y2A9 [extracellular] + pmet_HMR_7444 [Golgi apparatus] => H+ [Golgi apparatus] + keratan sulfate II biosynthesis, precursor 3 [Golgi apparatus] + UDP [Golgi apparatus]. (No6), encoded by B3GNT3.
- 5.4616e-08 prot_O60909 [extracellular] + pmet_HMR_7443 [Golgi apparatus] => H+ [Golgi apparatus] + keratan sulfate II biosynthesis, precursor 2 [Golgi apparatus] + UDP [Golgi apparatus]. (No2), encoded by B4GALT2.
- 5.4616e-08 prot_O43286 [extracellular] + pmet_HMR_7443 [Golgi apparatus] => H+ [Golgi apparatus] + keratan sulfate II biosynthesis, precursor 2 [Golgi apparatus] + UDP [Golgi apparatus]. (No3), encoded by B4GALT5.
- 5.4616e-08 prot_O60512 [extracellular] + pmet_HMR_7443 [Golgi apparatus] => H+ [Golgi apparatus] + keratan sulfate II biosynthesis, precursor 2 [Golgi apparatus] + UDP [Golgi apparatus]. (No4), encoded by B4GALT3.
- 0.00047081 prot_Q11206 [extracellular] + pmet_HMR_7442 [Golgi apparatus] => CMP [Golgi apparatus] + H+ [Golgi apparatus] + keratan sulfate II biosynthesis, precursor 1 [Golgi apparatus]. (No2), encoded by ST3GAL4.
- 8.6806e-06 prot_Q16842 [extracellular] + pmet_HMR_7442 [Golgi apparatus] => CMP [Golgi apparatus] + H+ [Golgi apparatus] + keratan sulfate II biosynthesis, precursor 1 [Golgi apparatus]. (No3), encoded by ST3GAL2.
- core 4 + 2 UDP-galactose => pmet_HMR_7471 in the Golgi apparatus. (arm), encoded by B4GALT1 or B4GALT2 or B4GALT5 or B4GALT3.
- 1.0923e-07 prot_P15291 [extracellular] + pmet_HMR_7471 [Golgi apparatus] => 2 H+ [Golgi apparatus] + keratan sulfate II (core 4-linked), biosynthesis, precursor 1 [Golgi apparatus] + 2 UDP [Golgi apparatus]. (No1), encoded by B4GALT1.
- CMP-N-acetylneuraminate + keratan sulfate II (core 4-linked), biosynthesis, precursor 1 => pmet_HMR_7472 in the Golgi apparatus. (arm), encoded by ST3GAL1 or ST3GAL4 or ST3GAL2.
- 8.6806e-06 prot_Q11201 [extracellular] + pmet_HMR_7472 [Golgi apparatus] => CMP [Golgi apparatus] + H+ [Golgi apparatus] + keratan sulfate II (core 4-linked), biosynthesis, precursor 2 [Golgi apparatus]. (No1), encoded by ST3GAL1.
- keratan sulfate II (core 4-linked), biosynthesis, precursor 2 + UDP-N-acetylglucosamine => pmet_HMR_7473 in the Golgi apparatus. (arm), encoded by B3GNT7 or B3GNT2 or B4GAT1 or QTGAL or B3GNT4 or B3GNT3.
- 0.00029869 prot_Q8NFL0 [extracellular] + pmet_HMR_7473 [Golgi apparatus] => H+ [Golgi apparatus] + keratan sulfate II (core 4-linked), biosynthesis, precursor 3 [Golgi apparatus] + UDP [Golgi apparatus]. (No1), encoded by B3GNT7.
- keratan sulfate II (core 4-linked), biosynthesis, precursor 3 + UDP-galactose => pmet_HMR_7474 in the Golgi apparatus. (arm), encoded by B4GALT1 or B4GALT2 or B4GALT5 or B4GALT3.
- 5.4616e-08 prot_P15291 [extracellular] + pmet_HMR_7474 [Golgi apparatus] => H+ [Golgi apparatus] + keratan sulfate II (core 4-linked), biosynthesis, precursor 4 [Golgi apparatus] + UDP [Golgi apparatus]. (No1), encoded by B4GALT1.
- keratan sulfate II (core 4-linked), biosynthesis, precursor 4 + UDP-N-acetylglucosamine => pmet_HMR_7475 in the Golgi apparatus. (arm), encoded by B3GNT7 or B3GNT2 or B4GAT1 or QTGAL or B3GNT4 or B3GNT3.
- 0.00029869 prot_Q8NFL0 [extracellular] + pmet_HMR_7475 [Golgi apparatus] => H+ [Golgi apparatus] + keratan sulfate II (core 4-linked), biosynthesis, precursor 5 [Golgi apparatus] + UDP [Golgi apparatus]. (No1), encoded by B3GNT7.
- keratan sulfate II (core 4-linked), biosynthesis, precursor 5 [Golgi apparatus] + PAPS [Golgi apparatus] + 0.00053419 prot_Q9Y4C5 [extracellular] => H+ [Golgi apparatus] + keratan sulfate II (core 4-linked), biosynthesis, precursor 6 [Golgi apparatus] + PAP [Golgi apparatus]. (No1), encoded by CHST2.
- keratan sulfate II (core 4-linked), biosynthesis, precursor 6 + UDP-galactose => pmet_HMR_7477 in the Golgi apparatus. (arm), encoded by B4GALT1 or B4GALT2 or B4GALT5 or B4GALT3.
- 5.4616e-08 prot_P15291 [extracellular] + pmet_HMR_7477 [Golgi apparatus] => H+ [Golgi apparatus] + keratan sulfate II (core 4-linked), biosynthesis, precursor 7 [Golgi apparatus] + UDP [Golgi apparatus]. (No1), encoded by B4GALT1.
- keratan sulfate II (core 4-linked), biosynthesis, precursor 7 + UDP-N-acetylglucosamine => pmet_HMR_7478 in the Golgi apparatus. (arm), encoded by B3GNT7 or B3GNT2 or B4GAT1 or QTGAL or B3GNT4 or B3GNT3.
- 0.00029869 prot_Q8NFL0 [extracellular] + pmet_HMR_7478 [Golgi apparatus] => H+ [Golgi apparatus] + keratan sulfate II (core 4-linked), biosynthesis, precursor 8 [Golgi apparatus] + UDP [Golgi apparatus]. (No1), encoded by B3GNT7.
- keratan sulfate II (core 4-linked), biosynthesis, precursor 8 [Golgi apparatus] + PAPS [Golgi apparatus] + 0.00053419 prot_Q9Y4C5 [extracellular] => H+ [Golgi apparatus] + keratan sulfate II (core 4-linked), biosynthesis, precursor 9 [Golgi apparatus] + PAP [Golgi apparatus]. (No1), encoded by CHST2.
- keratan sulfate II (core 4-linked), biosynthesis, precursor 9 + UDP-galactose => pmet_HMR_7480 in the Golgi apparatus. (arm), encoded by B4GALT1 or B4GALT2 or B4GALT5 or B4GALT3.
- 5.4616e-08 prot_P15291 [extracellular] + pmet_HMR_7480 [Golgi apparatus] => H+ [Golgi apparatus] + keratan sulfate II (core 4-linked), biosynthesis, precursor 10 [Golgi apparatus] + UDP [Golgi apparatus]. (No1), encoded by B4GALT1.
- keratan sulfate II (core 4-linked), biosynthesis, precursor 10 + PAPS => pmet_HMR_7481 in the Golgi apparatus. (arm), encoded by CHST3 or CHST7 or CHST1.
- 1.0769 prot_Q7LGC8 [extracellular] + pmet_HMR_7481 [Golgi apparatus] => H+ [Golgi apparatus] + keratan sulfate II (core 4-linked) [Golgi apparatus] + PAP [Golgi apparatus]. (No1), encoded by CHST3.
- 1.0769 prot_Q9NS84 [extracellular] + pmet_HMR_7481 [Golgi apparatus] => H+ [Golgi apparatus] + keratan sulfate II (core 4-linked) [Golgi apparatus] + PAP [Golgi apparatus]. (No2), encoded by CHST7.
- 5.3419 prot_O43916 [extracellular] + pmet_HMR_7481 [Golgi apparatus] => H+ [Golgi apparatus] + keratan sulfate II (core 4-linked) [Golgi apparatus] + PAP [Golgi apparatus]. (No3), encoded by CHST1.
- 5.4616e-08 prot_O60909 [extracellular] + pmet_HMR_7480 [Golgi apparatus] => H+ [Golgi apparatus] + keratan sulfate II (core 4-linked), biosynthesis, precursor 10 [Golgi apparatus] + UDP [Golgi apparatus]. (No2), encoded by B4GALT2.
- 5.4616e-08 prot_O43286 [extracellular] + pmet_HMR_7480 [Golgi apparatus] => H+ [Golgi apparatus] + keratan sulfate II (core 4-linked), biosynthesis, precursor 10 [Golgi apparatus] + UDP [Golgi apparatus]. (No3), encoded by B4GALT5.
- 5.4616e-08 prot_O60512 [extracellular] + pmet_HMR_7480 [Golgi apparatus] => H+ [Golgi apparatus] + keratan sulfate II (core 4-linked), biosynthesis, precursor 10 [Golgi apparatus] + UDP [Golgi apparatus]. (No4), encoded by B4GALT3.
- 0.0015694 prot_Q9NY97 [extracellular] + pmet_HMR_7478 [Golgi apparatus] => H+ [Golgi apparatus] + keratan sulfate II (core 4-linked), biosynthesis, precursor 8 [Golgi apparatus] + UDP [Golgi apparatus]. (No2), encoded by B3GNT2.
- 0.00029869 prot_O43505 [extracellular] + pmet_HMR_7478 [Golgi apparatus] => H+ [Golgi apparatus] + keratan sulfate II (core 4-linked), biosynthesis, precursor 8 [Golgi apparatus] + UDP [Golgi apparatus]. (No3), encoded by B4GAT1.
- 0.00029869 prot_Q67FW5 [extracellular] + pmet_HMR_7478 [Golgi apparatus] => H+ [Golgi apparatus] + keratan sulfate II (core 4-linked), biosynthesis, precursor 8 [Golgi apparatus] + UDP [Golgi apparatus]. (No4), encoded by QTGAL.
- 0.0015694 prot_Q9C0J1 [extracellular] + pmet_HMR_7478 [Golgi apparatus] => H+ [Golgi apparatus] + keratan sulfate II (core 4-linked), biosynthesis, precursor 8 [Golgi apparatus] + UDP [Golgi apparatus]. (No5), encoded by B3GNT4.
- 0.0015694 prot_Q9Y2A9 [extracellular] + pmet_HMR_7478 [Golgi apparatus] => H+ [Golgi apparatus] + keratan sulfate II (core 4-linked), biosynthesis, precursor 8 [Golgi apparatus] + UDP [Golgi apparatus]. (No6), encoded by B3GNT3.
- 5.4616e-08 prot_O60909 [extracellular] + pmet_HMR_7477 [Golgi apparatus] => H+ [Golgi apparatus] + keratan sulfate II (core 4-linked), biosynthesis, precursor 7 [Golgi apparatus] + UDP [Golgi apparatus]. (No2), encoded by B4GALT2.
- 5.4616e-08 prot_O43286 [extracellular] + pmet_HMR_7477 [Golgi apparatus] => H+ [Golgi apparatus] + keratan sulfate II (core 4-linked), biosynthesis, precursor 7 [Golgi apparatus] + UDP [Golgi apparatus]. (No3), encoded by B4GALT5.
- 5.4616e-08 prot_O60512 [extracellular] + pmet_HMR_7477 [Golgi apparatus] => H+ [Golgi apparatus] + keratan sulfate II (core 4-linked), biosynthesis, precursor 7 [Golgi apparatus] + UDP [Golgi apparatus]. (No4), encoded by B4GALT3.
- 0.0015694 prot_Q9NY97 [extracellular] + pmet_HMR_7475 [Golgi apparatus] => H+ [Golgi apparatus] + keratan sulfate II (core 4-linked), biosynthesis, precursor 5 [Golgi apparatus] + UDP [Golgi apparatus]. (No2), encoded by B3GNT2.
- 0.00029869 prot_O43505 [extracellular] + pmet_HMR_7475 [Golgi apparatus] => H+ [Golgi apparatus] + keratan sulfate II (core 4-linked), biosynthesis, precursor 5 [Golgi apparatus] + UDP [Golgi apparatus]. (No3), encoded by B4GAT1.
- 0.00029869 prot_Q67FW5 [extracellular] + pmet_HMR_7475 [Golgi apparatus] => H+ [Golgi apparatus] + keratan sulfate II (core 4-linked), biosynthesis, precursor 5 [Golgi apparatus] + UDP [Golgi apparatus]. (No4), encoded by QTGAL.
- 0.0015694 prot_Q9C0J1 [extracellular] + pmet_HMR_7475 [Golgi apparatus] => H+ [Golgi apparatus] + keratan sulfate II (core 4-linked), biosynthesis, precursor 5 [Golgi apparatus] + UDP [Golgi apparatus]. (No5), encoded by B3GNT4.
- 0.0015694 prot_Q9Y2A9 [extracellular] + pmet_HMR_7475 [Golgi apparatus] => H+ [Golgi apparatus] + keratan sulfate II (core 4-linked), biosynthesis, precursor 5 [Golgi apparatus] + UDP [Golgi apparatus]. (No6), encoded by B3GNT3.
- 5.4616e-08 prot_O60909 [extracellular] + pmet_HMR_7474 [Golgi apparatus] => H+ [Golgi apparatus] + keratan sulfate II (core 4-linked), biosynthesis, precursor 4 [Golgi apparatus] + UDP [Golgi apparatus]. (No2), encoded by B4GALT2.
- 5.4616e-08 prot_O43286 [extracellular] + pmet_HMR_7474 [Golgi apparatus] => H+ [Golgi apparatus] + keratan sulfate II (core 4-linked), biosynthesis, precursor 4 [Golgi apparatus] + UDP [Golgi apparatus]. (No3), encoded by B4GALT5.
- 5.4616e-08 prot_O60512 [extracellular] + pmet_HMR_7474 [Golgi apparatus] => H+ [Golgi apparatus] + keratan sulfate II (core 4-linked), biosynthesis, precursor 4 [Golgi apparatus] + UDP [Golgi apparatus]. (No4), encoded by B4GALT3.
- 0.0015694 prot_Q9NY97 [extracellular] + pmet_HMR_7473 [Golgi apparatus] => H+ [Golgi apparatus] + keratan sulfate II (core 4-linked), biosynthesis, precursor 3 [Golgi apparatus] + UDP [Golgi apparatus]. (No2), encoded by B3GNT2.
- 0.00029869 prot_O43505 [extracellular] + pmet_HMR_7473 [Golgi apparatus] => H+ [Golgi apparatus] + keratan sulfate II (core 4-linked), biosynthesis, precursor 3 [Golgi apparatus] + UDP [Golgi apparatus]. (No3), encoded by B4GAT1.
- 0.00029869 prot_Q67FW5 [extracellular] + pmet_HMR_7473 [Golgi apparatus] => H+ [Golgi apparatus] + keratan sulfate II (core 4-linked), biosynthesis, precursor 3 [Golgi apparatus] + UDP [Golgi apparatus]. (No4), encoded by QTGAL.
- 0.0015694 prot_Q9C0J1 [extracellular] + pmet_HMR_7473 [Golgi apparatus] => H+ [Golgi apparatus] + keratan sulfate II (core 4-linked), biosynthesis, precursor 3 [Golgi apparatus] + UDP [Golgi apparatus]. (No5), encoded by B3GNT4.
- 0.0015694 prot_Q9Y2A9 [extracellular] + pmet_HMR_7473 [Golgi apparatus] => H+ [Golgi apparatus] + keratan sulfate II (core 4-linked), biosynthesis, precursor 3 [Golgi apparatus] + UDP [Golgi apparatus]. (No6), encoded by B3GNT3.
- 0.00047081 prot_Q11206 [extracellular] + pmet_HMR_7472 [Golgi apparatus] => CMP [Golgi apparatus] + H+ [Golgi apparatus] + keratan sulfate II (core 4-linked), biosynthesis, precursor 2 [Golgi apparatus]. (No2), encoded by ST3GAL4.
- 8.6806e-06 prot_Q16842 [extracellular] + pmet_HMR_7472 [Golgi apparatus] => CMP [Golgi apparatus] + H+ [Golgi apparatus] + keratan sulfate II (core 4-linked), biosynthesis, precursor 2 [Golgi apparatus]. (No3), encoded by ST3GAL2.
- 1.0923e-07 prot_O60909 [extracellular] + pmet_HMR_7471 [Golgi apparatus] => 2 H+ [Golgi apparatus] + keratan sulfate II (core 4-linked), biosynthesis, precursor 1 [Golgi apparatus] + 2 UDP [Golgi apparatus]. (No2), encoded by B4GALT2.
- 1.0923e-07 prot_O43286 [extracellular] + pmet_HMR_7471 [Golgi apparatus] => 2 H+ [Golgi apparatus] + keratan sulfate II (core 4-linked), biosynthesis, precursor 1 [Golgi apparatus] + 2 UDP [Golgi apparatus]. (No3), encoded by B4GALT5.
- 1.0923e-07 prot_O60512 [extracellular] + pmet_HMR_7471 [Golgi apparatus] => 2 H+ [Golgi apparatus] + keratan sulfate II (core 4-linked), biosynthesis, precursor 1 [Golgi apparatus] + 2 UDP [Golgi apparatus]. (No4), encoded by B4GALT3.